Transport, extracellular in an organism or community that the file does not name
Subsystem of SRR9274786.asm1 (Gibbons-Lab/2021_microbiome_course_data), a genome-scale metabolic model of an organism or community that the file does not name. It holds 40 reactions and 31 genes.
The model file names no subsystems; reactions are grouped by the subsystem or pathway that their identifiers have in BiGG, VMH, KEGG or MetaCyc, so a group may be only a fragment of its pathway.

1. Acetaldehyde reversible transport (ACALDt)
   Acetaldehyde [extracellular space] <-> Acetaldehyde [cytosol]
   Genes: none (spontaneous)

2. L alanine reversible transport via proton symport (ALAt2r)
   L-Alanine [extracellular space] + H+ [extracellular space] -> L-Alanine [cytosol] + H+ [cytosol]
   Genes: k141_319_3

3. Alanine-Sodium symporter (ALAt4)
   L-Alanine [extracellular space] + Sodium [extracellular space] -> L-Alanine [cytosol] + Sodium [cytosol]
   Genes: k141_155_11 or k141_319_3

4. L-asparagine transport in via sodium symport (ASNt4)
   L-Asparagine [extracellular space] + Sodium [extracellular space] -> L-Asparagine [cytosol] + Sodium [cytosol]
   Genes: k141_155_11

5. Benzoate transport (diffusion) (BZt)
   Benzoate [extracellular space] <-> Benzoate [cytosol]
   Genes: none (spontaneous)

6. CAATPS
   ATP [cytosol] + 2 Calcium [cytosol] + H2O [cytosol] -> ADP [cytosol] + 2 Calcium [extracellular space] + H+ [extracellular space] + Phosphate [cytosol]
   Genes: k141_105_31

7. CO2 transporter via diffusion (CO2t)
   CO2 [extracellular space] <-> CO2 [cytosol]
   Genes: none (spontaneous)

8. Deoxyribose transport via ABC system (DRIBabc)
   ATP [cytosol] + Deoxyribose [extracellular space] + H2O [cytosol] -> ADP [cytosol] + Deoxyribose [cytosol] + H+ [cytosol] + Phosphate [cytosol]
   Genes: k141_190_71

9. D lactate transport via proton symport (D_LACt2)
   H+ [extracellular space] + D-Lactate [extracellular space] -> H+ [cytosol] + D-Lactate [cytosol]
   Genes: k141_156_20

10. Iron  II  transport (FE2t)
   Fe2+ [extracellular space] -> Fe2+ [cytosol]
   Genes: k141_102_13 or k141_190_61 or k141_23_6 or k141_99_52

11. Glycoaldehydye reversible transport (GCALDt)
   Glycolaldehyde [extracellular space] <-> Glycolaldehyde [cytosol]

12. D-glucose transport in via proton symport (GLCt2)
   D-Glucose [extracellular space] + H+ [extracellular space] -> D-Glucose [cytosol] + H+ [cytosol]
   Genes: k141_108_27 or k141_162_2

13. Glyceraldehyde facilitated diffusion (GLYALDt)
   D-Glyceraldehyde [extracellular space] <-> D-Glyceraldehyde [cytosol]
   Genes: k141_23_21

14. Glycolate transport via diffusion (GLYCLTt)
   Glycolate [extracellular space] <-> Glycolate [cytosol]

15. Glycolate transport via proton symport, reversible (GLYCLTt2r)
   Glycolate [extracellular space] + H+ [extracellular space] -> Glycolate [cytosol] + H+ [cytosol]
   Genes: k141_156_20

16. Glycerol transport via channel (GLYCt)
   Glycerol [cytosol] <-> Glycerol [extracellular space]
   Genes: k141_23_21

17. Glycine reversible transport via proton symport (GLYt2r)
   Glycine [extracellular space] + H+ [extracellular space] -> Glycine [cytosol] + H+ [cytosol]
   Genes: k141_319_3

18. Glycine transport via sodium symport (GLYt4)
   Glycine [extracellular space] + Sodium [extracellular space] -> Glycine [cytosol] + Sodium [cytosol]
   Genes: k141_155_11

19. Guanine transport (GUAt)
   Guanine [extracellular space] <-> Guanine [cytosol]
   Genes: k141_221_2

20. H2O transport via diffusion (H2Ot)
   H2O [extracellular space] <-> H2O [cytosol]
   Genes: k141_108_27 or k141_234_77 or k141_23_21 (can also be spontaneous)

21. HMR 9638 (HMR_9638)
   4-Aminobutanal [cytosol] <-> 4-Aminobutanal [extracellular space]

22. Potassium reversible transport  via proton symport (Kt2r)
   H+ [extracellular space] + Potassium [extracellular space] -> H+ [cytosol] + Potassium [cytosol]
   Genes: k141_49_13 or (k141_403_15 and k141_49_13)

23. Lactose transport via proton symport (LCTSt)
   H+ [extracellular space] + Lactose [extracellular space] -> H+ [cytosol] + Lactose [cytosol]

24. L lactate reversible transport via proton symport (L_LACt2r)
   H+ [extracellular space] + L-Lactate [extracellular space] -> H+ [cytosol] + L-Lactate [cytosol]
   Genes: k141_156_20

25. D mannose transport in via proton symport (MANt2)
   H+ [extracellular space] + D-Mannose [extracellular space] -> H+ [cytosol] + D-Mannose [cytosol]
   Genes: k141_225_39 or k141_385_1

26. Sodium transport (uniport) (NAt)
   Sodium [extracellular space] -> Sodium [cytosol]
   Genes: k141_108_27 or k141_33_38

27. Sodium proton antiporter  HNA is 11 (NAt3_1)
   H+ [extracellular space] + Sodium [cytosol] -> H+ [cytosol] + Sodium [extracellular space]
   Genes: k141_110_8 or k141_123_1 or k141_209_11 or k141_373_9

28. Ammonia reversible transport (NH4t)
   Ammonium [extracellular space] <-> Ammonium [cytosol]
   Genes: k141_403_10

29. NO transport (diffusion) (NOt)
   Nitric oxide [extracellular space] <-> Nitric oxide [cytosol]

30. Octadecenoate  n C181  transport in via uniport (OCDCEAt)
   Octadecenoate (n-C18:1) [extracellular space] <-> Octadecenoate (n-C18:1) [cytosol]

31. Heme transport (PHEMEt)
   Protoheme [extracellular space] <-> Protoheme [cytosol]

32. Phosphate reversible transport via symport (PIt2r)
   H+ [extracellular space] + Phosphate [extracellular space] -> H+ [cytosol] + Phosphate [cytosol]
   Genes: k141_301_18 or k141_61_6

33. L proline reversible transport via proton symport (PROt2r)
   H+ [extracellular space] + L-Proline [extracellular space] -> H+ [cytosol] + L-Proline [cytosol]
   Genes: k141_50_14

34. Na+/Proline-L symporter (PROt4)
   Sodium [extracellular space] + L-Proline [extracellular space] -> Sodium [cytosol] + L-Proline [cytosol]
   Genes: k141_33_38

35. Spermidine transport in via proton antiport (SPMDt3i)
   H+ [extracellular space] + Spermidine [cytosol] -> H+ [cytosol] + Spermidine [extracellular space]

36. Succinate transport via proton symport (SUCCt2r)
   H+ [extracellular space] + Succinate [extracellular space] -> H+ [cytosol] + Succinate [cytosol]
   Genes: k141_141_20

37. Thymine reversible transport via facilated diffusion (THYMt)
   Thymine [extracellular space] <-> Thymine [cytosol]
   Genes: k141_221_2

38. Uracil transport via facilated diffusion (URAt)
   Uracil [extracellular space] <-> Uracil [cytosol]
   Genes: k141_221_2 or k141_404_42

39. Urea transport via facilitate diffusion (UREAt)
   Urea [extracellular space] <-> Urea [cytosol]
   Genes: k141_108_27 or k141_23_21 or k141_33_38 or k141_54_11

40. D xylose reversible transport (XYLt)
   D-Xylose [extracellular space] <-> D-Xylose [cytosol]
   Genes: k141_225_39 or k141_415_25

Genes: k141_319_3, k141_155_11, k141_105_31, k141_190_71, k141_156_20, k141_102_13, k141_190_61, k141_23_6, k141_99_52, k141_108_27, k141_162_2, k141_23_21, k141_221_2, k141_234_77, k141_49_13, k141_403_15, k141_225_39, k141_385_1, k141_33_38, k141_110_8, k141_123_1, k141_209_11, k141_373_9, k141_403_10, k141_301_18, k141_61_6, k141_50_14, k141_141_20, k141_404_42, k141_54_11, k141_415_25